A KEGG organism pathway
Organism: Escherichia coli K-12 BW2952 (Prokaryotes > Bacteria > Enterobacteria > Escherichia)
The steps and any description are KEGG's general ones. This genome's genes are matched to them by orthology.

## Reactions
* Cyclohexane-1-carboxylate => trans-4-Hydroxycyclohexanecarboxylate. Cyclohexane-1-carboxylate + 2 Reduced ferredoxin + Oxygen + 2 H+ <=> trans-4-Hydroxycyclohexanecarboxylate + 2 Oxidized ferredoxin + H2O (R13327, EC 1.14.15.40). Catalysed by 3-phenylpropionate/trans-cinnamate dioxygenase ferredoxin reductase component: hcaD (BWG_2306); ferredoxin, 2Fe-2S: fdx (BWG_2289).
* 2-Hydroxy-2,4-pentadienoate => 4-Hydroxy-2-oxopentanoate. 2-Hydroxy-2,4-pentadienoate + H2O <=> 4-Hydroxy-2-oxopentanoate (R02601, EC 4.2.1.80). Catalysed by 2-keto-4-pentenoate hydratase: mhpD (BWG_0239).
* 4-Hydroxy-2-oxopentanoate => Acetaldehyde + Pyruvate. Acetaldehyde + Pyruvate <=> 4-Hydroxy-2-oxopentanoate (R00750, EC 4.1.3.39). Catalysed by 4-hydroxy 2-oxovalerate aldolase: mhpE (BWG_0241).
* Acetaldehyde <=> Acetyl-CoA. Acetaldehyde + CoA + NAD+ <=> Acetyl-CoA + NADH + H+ (R00228, EC 1.2.1.10). Catalysed by acetaldehyde dehydrogenase: mhpF (BWG_0240).
* 2-Hydroxymuconate <=> gamma-Oxalocrotonate (R03966, EC 5.3.2.6). Catalysed by 4-oxalocrotonate tautomerase: pptA (BWG_1284).
* 3-Oxoadipyl-CoA => Succinyl-CoA + Acetyl-CoA. Succinyl-CoA + Acetyl-CoA <=> CoA + 3-Oxoadipyl-CoA (R00829, EC 2.3.1.16). Catalysed by acetyl-CoA acyltransferase: fadI (BWG_2114), fadA (BWG_3521).
* 3-Hydroxypimeloyl-CoA => 3-Oxopimeloyl-CoA. 3-Hydroxypimeloyl-CoA + NAD+ <=> 3-Oxopimeloyl-CoA + NADH + H+ (R05305, EC 1.1.1.35). Catalysed by 3-hydroxyacyl-CoA dehydrogenase / enoyl-CoA hydratase / 3-hydroxybutyryl-CoA epimerase: fadJ (BWG_2113); 3-hydroxyacyl-CoA dehydrogenase / enoyl-CoA hydratase / 3-hydroxybutyryl-CoA epimerase / enoyl-CoA isomerase: fadB (BWG_3522).
* 3-Oxopimeloyl-CoA => Glutaryl-CoA. 3-Oxopimeloyl-CoA + CoA <=> Glutaryl-CoA + Acetyl-CoA (R05586, EC 2.3.1.16). Catalysed by acetyl-CoA acyltransferase: fadI, fadA.
* Crotonoyl-CoA => (S)-3-Hydroxybutanoyl-CoA. (S)-3-Hydroxybutanoyl-CoA <=> Crotonoyl-CoA + H2O (R03026, EC 4.2.1.17). Catalysed by enoyl-CoA hydratase: paaF (BWG_1222); 3-hydroxyacyl-CoA dehydrogenase / enoyl-CoA hydratase / 3-hydroxybutyryl-CoA epimerase: fadJ; 3-hydroxyacyl-CoA dehydrogenase / enoyl-CoA hydratase / 3-hydroxybutyryl-CoA epimerase / enoyl-CoA isomerase: fadB.
* (S)-3-Hydroxybutanoyl-CoA => Acetoacetyl-CoA. (S)-3-Hydroxybutanoyl-CoA + NADP+ <=> Acetoacetyl-CoA + NADPH + H+ (R01976, EC 1.1.1.157). Catalysed by 3-hydroxybutyryl-CoA dehydrogenase: paaH (BWG_1224).
* Acetoacetyl-CoA => Acetyl-CoA. 2 Acetyl-CoA <=> CoA + Acetoacetyl-CoA (R00238, EC 2.3.1.16, 2.3.1.9). Catalysed by acetyl-CoA C-acetyltransferase: yqeF (BWG_2580), atoB (BWG_1998); acetyl-CoA acyltransferase: fadI, fadA.

Name of this pathway: Benzoate degradation - Escherichia coli K-12 BW2952
KEGG pathway ebw00362
Class: Metabolism > Xenobiotics biodegradation and metabolism
